Cardiolipin Biosynthesis CL(i-16:0/i-16:0/20:0/i-20:0) (SMP0449841, PW466959)

Organism: Homo sapiens
Category: Metabolite Pathway / Metabolic

Description
Cardiolipin (CL) is an important component of the inner mitochondrial membrane where it constitutes about 20% of the total lipid composition. It is essential for the optimal function of numerous enzymes that are involved in mitochondrial energy metabolism (Wikipedia). Cardiolipin biosynthesis occurs mainly in the mitochondria, but there also exists an alternative synthesis route for CDP-diacylglycerol that takes place in the endoplasmic reticulum. This second route may supplement this pathway. All membrane-localized enzymes are coloured dark green in the image. First, dihydroxyacetone phosphate (or glycerone phosphate) from glycolysis is used by the cytosolic enzyme glycerol-3-phosphate dehydrogenase [NAD(+)] to synthesize sn-glycerol 3-phosphate. Second, the mitochondrial outer membrane enzyme glycerol-3-phosphate acyltransferase esterifies an acyl-group to the sn-1 position of sn-glycerol 3-phosphate to form 1-acyl-sn-glycerol 3-phosphate (lysophosphatidic acid or LPA). Third, the enzyme 1-acyl-sn-glycerol-3-phosphate acyltransferase converts LPA into phosphatidic acid (PA or 1,2-diacyl-sn-glycerol 3-phosphate) by esterifying an acyl-group to the sn-2 position of the glycerol backbone. PA is then transferred to the inner mitochondrial membrane to continue cardiolipin synthesis. Fourth, magnesium-dependent phosphatidate cytidylyltransferase catalyzes the conversion of PA into CDP-diacylglycerol. Fifth, CDP-diacylglycerol--glycerol-3-phosphate 3-phosphatidyltransferase synthesizes phosphatidylglycerophosphate (PGP). Sixth, phosphatidylglycerophosphatase and protein-tyrosine phosphatase dephosphorylates PGP to form phosphatidylglycerol (PG). Last, cardiolipin synthase catalyzes the synthesis of cardiolipin by transferring a phosphatidyl group from a second CDP-diacylglycerol to PG. It requires a divalent metal cation cofactor.

Reactions among these elements
1. Dihydroxyacetone phosphate + NADH => Glycerol 3-phosphate + NAD; enzyme: Glycerol-3-phosphate dehydrogenase [NAD(+)], cytoplasmic (GPD1)

Proteins
Glycerol-3-phosphate dehydrogenase [NAD(+)], cytoplasmic (GPD1, P21695); 1-Acyl-sn-glycerol-3-phosphate acyltransferase epsilon (AGPAT5, Q9NUQ2); Phosphatidate cytidylyltransferase 2 (CDS2, O95674); CDP-diacylglycerol--glycerol-3-phosphate 3-phosphatidyltransferase, mitochondrial (PGS1, Q32NB8); Phosphatidylglycerophosphatase and protein-tyrosine phosphatase 1 (PTPMT1, Q8WUK0); Cardiolipin synthase (CRLS1, Q9UJA2); Glycerol-3-phosphate acyltransferase

Genes in the diagram
GPAM

Metabolites
CDP-DG(i-16:0/i-16:0); Coenzyme A; Cytidine monophosphate; Cytidine triphosphate; Dihydroxyacetone phosphate; Glycerol 3-phosphate; Hydrogen Ion; Isohexadecanoyl-CoA; NAD; NADH; PG(16:0/16:0); Phosphate; Pyrophosphate; Water

References
PMID 16678169, PMID 21173190, PMID 22409430, PMID 18238778, PMID 16460752, PMID 24549054, PMID 7772607, PMID 14702039, PMID 17974005